One subsystem of Diaphorobacter-nitroreducens (paromita98/RECONSTRUCTION-OF-GENOME-SCALE-METABOLIC-MODEL), a genome-scale metabolic model of Diaphorobacter nitroreducens: 4 reactions and 8 genes.

1. ATP phosphohydrolase (protein-secreting), EC 7.1.2.2, 3.6.3.14
   H2O + ATP → Phosphate + H+ + ADP  (cytosol)
   Genes: NZ_CP016278_1_2934413_2932860 or NZ_CP016278_1_1032972_1034468 or NZ_CP016278_1_1460815_1460036 or NZ_CP016278_1_1598582_1596870 or NZ_CP016278_1_2354380_2355390 or NZ_CP016278_1_2511445_2509718 or NZ_CP016278_1_305360_304293

2. UDP-N-acetyl-D-glucosamine 2-epimerase, EC 5.1.3.14
   H2O + UDP-N-acetylglucosamine → UDP + N-Acetyl-D-mannosamine  (cytosol)
   Genes: NZ_CP016278_1_246196_247254

3. UDP-N-acetyl-D-glucosamine 2-epimerase, EC 5.1.3.14
   UDP-N-acetylglucosamine ⇌ UDP-N-acetyl-D-mannosamine  (cytosol)
   Genes: NZ_CP016278_1_246196_247254

4. N-acetyl-D-mannosamine N-acetylmannosaminohydrolase, EC 5.1.3.14
   H2O + UDP-N-acetyl-D-mannosamine → UDP + N-Acetyl-D-mannosamine  (cytosol)
   Genes: NZ_CP016278_1_246196_247254

Subsystem: poly(3-O-beta-D-glucopyranosyl-N-acetylgalactosamine 1-phosphate) wall teichoic acid biosynthesis